One subsystem of halo_metacycmodel_80 (Halo-GEM), a genome-scale metabolic model of an organism that the file does not name: 4 reactions and 5 genes.

reaction | equation | compartment | EC | gene rule | PMID
hydroxyethylthiazole kinase | ATP + 5-(2-hydroxyethyl)-4-methylthiazole → ADP + H+ + 4-methyl-5-(2-phosphooxyethyl)thiazole | system | 2.7.1.50 | g2153 | -
TMP diphosphorylase;thiamine-phosphate diphosphorylase;thiamine monophosphate pyrophosphorylase;thiamine phosphate synthase | 4-amino-2-methyl-5-(diphosphooxymethyl)pyrimidine + H+ + 4-methyl-5-(2-phosphooxyethyl)thiazole → diphosphate + thiamine phosphate | system | 2.5.1.3 | g1907 or g2152 | -
HMP kinase;4-amino-2-methyl-5-hydroxymethylpyrimidine kinase;hydroxymethylpyrimidine (HMP) kinase | ATP + 4-amino-2-methyl-5-pyrimidinemethanol → ADP + 4-amino-2-methyl-5-(phosphooxymethyl)pyrimidine + H+ | system | 2.7.1.49 | g1795 or g1907 or g2152 or g2917 | -
4-amino-2-methyl-5-phosphomethylpyrimidine kinase;HMP-P kinase;4-amino-2-methyl-5-hydroxymethylpyrimidine phosphate kinase;hydroxymethylpyrimidine phosphate (HMP-P) kinase | 4-amino-2-methyl-5-(phosphooxymethyl)pyrimidine + ATP → ADP + 4-amino-2-methyl-5-(diphosphooxymethyl)pyrimidine | system | 2.7.4.7 | g1795 or g1907 or g2152 or g2917 | -

Genes: g1795, g1907, g2152, g2917, g2153

Subsystem: thiamine formation from pyrithiamine and oxythiamine (yeast)